Metabolic pathways - Verrucomicrobium sp. GAS474 (part 3 of 6)
KEGG pathway veg01100
Organism: Verrucomicrobium sp. GAS474 (Prokaryotes > Bacteria > Verrucomicrobiota > Verrucomicrobium)
Projected from a reference pathway through KEGG orthologs, so not all of it need apply to this organism.

Histidine biosynthesis, PRPP => histidine (module M00026, partly present)
5) N-(5'-Phospho-D-1'-ribulosylformimino)-5-amino-1-(5''-phospho-D-ribosyl)-4-imidazolecarboxamide <=> D-erythro-1-(Imidazol-4-yl)glycerol 3-phosphate. N-(5'-Phospho-D-1'-ribulosylformimino)-5-amino-1-(5''-phospho-D-ribosyl)-4-imidazolecarboxamide + L-Glutamine <=> D-erythro-1-(Imidazol-4-yl)glycerol 3-phosphate + 1-(5'-Phosphoribosyl)-5-amino-4-imidazolecarboxamide + L-Glutamate (R04558, EC 4.3.2.10). Catalysed by imidazole glycerol-phosphate synthase subunit HisF: SAMN05444156_1397; imidazole glycerol-phosphate synthase subunit HisH: SAMN05444156_3136.
6) D-erythro-1-(Imidazol-4-yl)glycerol 3-phosphate <=> 3-(Imidazol-4-yl)-2-oxopropyl phosphate. D-erythro-1-(Imidazol-4-yl)glycerol 3-phosphate <=> 3-(Imidazol-4-yl)-2-oxopropyl phosphate + H2O (R03457, EC 4.2.1.19). Catalysed by imidazoleglycerol-phosphate dehydratase: SAMN05444156_3138.
7) 3-(Imidazol-4-yl)-2-oxopropyl phosphate <=> L-Histidinol phosphate. L-Histidinol phosphate + 2-Oxoglutarate <=> 3-(Imidazol-4-yl)-2-oxopropyl phosphate + L-Glutamate (R03243, EC 2.6.1.9). Catalysed by histidinol-phosphate aminotransferase: SAMN05444156_2237.
8) L-Histidinol phosphate <=> L-Histidinol. L-Histidinol phosphate + H2O <=> L-Histidinol + Orthophosphate (R03013, EC 3.1.3.15). Catalysed by histidinol-phosphatase (PHP family): SAMN05444156_1137, SAMN05444156_2378.
9) L-Histidinol <=> L-Histidinal. L-Histidinol + NAD+ <=> L-Histidinal + NADH + H+ (R03012, EC 1.1.1.23). Catalysed by histidinol dehydrogenase: SAMN05444156_3139.
10) L-Histidinal <=> L-Histidine. L-Histidinal + H2O + NAD+ <=> L-Histidine + NADH + H+ (R01163, EC 1.1.1.23). Catalysed by histidinol dehydrogenase: SAMN05444156_3139.

KDO2-lipid A biosynthesis, Raetz pathway, LpxL-LpxM type (module M00060, partly present)
1) UDP-N-acetyl-alpha-D-glucosamine <=> UDP-3-O-(3-hydroxytetradecanoyl)-N-acetylglucosamine. (3R)-3-Hydroxytetradecanoyl-[acyl-carrier protein] + UDP-N-acetyl-alpha-D-glucosamine <=> Acyl-carrier protein + UDP-3-O-(3-hydroxytetradecanoyl)-N-acetylglucosamine (R04567, EC 2.3.1.129). Catalysed by UDP-N-acetylglucosamine acyltransferase: SAMN05444156_1132, SAMN05444156_2246.
2) UDP-3-O-(3-hydroxytetradecanoyl)-N-acetylglucosamine <=> UDP-3-O-(3-hydroxytetradecanoyl)-D-glucosamine. UDP-3-O-(3-hydroxytetradecanoyl)-N-acetylglucosamine + H2O <=> UDP-3-O-(3-hydroxytetradecanoyl)-D-glucosamine + Acetate (R04587, EC 3.5.1.108). Catalysed by UDP-3-O-[3-hydroxymyristoyl] N-acetylglucosamine deacetylase / 3-hydroxyacyl-[acyl-carrier-protein] dehydratase: SAMN05444156_1131.
3) UDP-3-O-(3-hydroxytetradecanoyl)-D-glucosamine <=> UDP-2,3-bis(3-hydroxytetradecanoyl)glucosamine. UDP-3-O-(3-hydroxytetradecanoyl)-D-glucosamine + (3R)-3-Hydroxytetradecanoyl-[acyl-carrier protein] <=> UDP-2,3-bis(3-hydroxytetradecanoyl)glucosamine + Acyl-carrier protein (R04550, EC 2.3.1.191). Catalysed by UDP-3-O-[3-hydroxymyristoyl] glucosamine N-acyltransferase: SAMN05444156_1706, SAMN05444156_1966.
4) UDP-2,3-bis(3-hydroxytetradecanoyl)glucosamine <=> Lipid X. UDP-2,3-bis(3-hydroxytetradecanoyl)glucosamine + H2O <=> UMP + Lipid X (R04549, EC 3.6.1.54). Catalysed by UDP-2,3-diacylglucosamine hydrolase: SAMN05444156_2393.
5) UDP-2,3-bis(3-hydroxytetradecanoyl)glucosamine + Lipid X <=> Lipid A disaccharide. UDP-2,3-bis(3-hydroxytetradecanoyl)glucosamine + Lipid X <=> UDP + Lipid A disaccharide (R04606, EC 2.4.1.182). Catalysed by lipid-A-disaccharide synthase: SAMN05444156_2395.
6) Lipid A disaccharide <=> 2,3,2'3'-Tetrakis(3-hydroxytetradecanoyl)-D-glucosaminyl-1,6-beta-D-glucosamine 1,4'-bisphosphate. ATP + Lipid A disaccharide <=> ADP + 2,3,2'3'-Tetrakis(3-hydroxytetradecanoyl)-D-glucosaminyl-1,6-beta-D-glucosamine 1,4'-bisphosphate (R04657, EC 2.7.1.130). Catalysed by tetraacyldisaccharide 4'-kinase: SAMN05444156_0351.
7) 2,3,2'3'-Tetrakis(3-hydroxytetradecanoyl)-D-glucosaminyl-1,6-beta-D-glucosamine 1,4'-bisphosphate <=> 3-Deoxy-D-manno-octulosonyl-lipid IV(A). 2,3,2'3'-Tetrakis(3-hydroxytetradecanoyl)-D-glucosaminyl-1,6-beta-D-glucosamine 1,4'-bisphosphate + CMP-3-deoxy-D-manno-octulosonate <=> 3-Deoxy-D-manno-octulosonyl-lipid IV(A) + CMP (R04658, EC 2.4.99.12). Catalysed by 3-deoxy-D-manno-octulosonic-acid transferase: SAMN05444156_1734.
8) 3-Deoxy-D-manno-octulosonyl-lipid IV(A) <=> KDO2-lipid IVA. 3-Deoxy-D-manno-octulosonyl-lipid IV(A) + CMP-3-deoxy-D-manno-octulosonate <=> KDO2-lipid IVA + CMP (R05074, EC 2.4.99.13). Catalysed by 3-deoxy-D-manno-octulosonic-acid transferase: SAMN05444156_1734.
9) KDO2-lipid IVA <=> Lauroyl-KDO2-lipid IV(A). Dodecanoyl-[acyl-carrier protein] + KDO2-lipid IVA <=> Lauroyl-KDO2-lipid IV(A) + Acyl-carrier protein (R05146, EC 2.3.1.241). Catalysed by Kdo2-lipid IVA lauroyltransferase/acyltransferase: SAMN05444156_1670.
10) Lauroyl-KDO2-lipid IV(A) <=> KDO2-lipid A. Reaction R05075. No gene is listed for this step.

Lysine biosynthesis, succinyl-DAP pathway, aspartate => lysine (module M00016, partly present)
1) L-Aspartate <=> 4-Phospho-L-aspartate. Reaction R00480 (SAMN05444156_1590), as in step 1 of module M00527.
2) 4-Phospho-L-aspartate <=> L-Aspartate 4-semialdehyde. Reaction R02291 (SAMN05444156_2580), as in step 2 of module M00527.
3) L-Aspartate 4-semialdehyde <=> (2S,4S)-4-Hydroxy-2,3,4,5-tetrahydrodipicolinate. Reaction R10147 (SAMN05444156_1926), as in step 3 of module M00527.
4) (2S,4S)-4-Hydroxy-2,3,4,5-tetrahydrodipicolinate <=> 2,3,4,5-Tetrahydrodipicolinate. Reaction R04198 (SAMN05444156_1927), as in step 4 of module M00527. Alternatively: Reaction R04199 (SAMN05444156_1927), as in step 4 of module M00527.
5) 2,3,4,5-Tetrahydrodipicolinate <=> N-Succinyl-2-L-amino-6-oxoheptanedioate. Reaction R04365. No gene is listed for this step.
6) N-Succinyl-2-L-amino-6-oxoheptanedioate <=> N-Succinyl-LL-2,6-diaminoheptanedioate. N-Succinyl-LL-2,6-diaminoheptanedioate + 2-Oxoglutarate <=> N-Succinyl-2-L-amino-6-oxoheptanedioate + L-Glutamate (R04475, EC 2.6.1.17). Catalysed by acetylornithine/N-succinyldiaminopimelate aminotransferase: SAMN05444156_1613.
7) N-Succinyl-LL-2,6-diaminoheptanedioate <=> LL-2,6-Diaminoheptanedioate. N-Succinyl-LL-2,6-diaminoheptanedioate + H2O <=> Succinate + LL-2,6-Diaminoheptanedioate (R02734, EC 3.5.1.18). Catalysed by succinyl-diaminopimelate desuccinylase: SAMN05444156_0501.
8) LL-2,6-Diaminoheptanedioate <=> meso-2,6-Diaminoheptanedioate. Reaction R02735 (SAMN05444156_1925), as in step 6 of module M00527.
9) meso-2,6-Diaminoheptanedioate <=> L-Lysine. Reaction R00451 (SAMN05444156_1924), as in step 7 of module M00527.

Riboflavin biosynthesis, plants and bacteria, GTP => riboflavin/FMN/FAD (module M00125, partly present)
1) GTP <=> 2,5-Diamino-6-(5-phospho-D-ribosylamino)pyrimidin-4(3H)-one. GTP + 4 H2O <=> Formate + 2,5-Diamino-6-(5-phospho-D-ribosylamino)pyrimidin-4(3H)-one + 2 Orthophosphate (R00425, EC 3.5.4.25). Catalysed by 3,4-dihydroxy 2-butanone 4-phosphate synthase / GTP cyclohydrolase II: SAMN05444156_0047, SAMN05444156_2341.
2) 2,5-Diamino-6-(5-phospho-D-ribosylamino)pyrimidin-4(3H)-one <=> 5-Amino-6-(5'-phosphoribosylamino)uracil. 2,5-Diamino-6-(5-phospho-D-ribosylamino)pyrimidin-4(3H)-one + H2O <=> 5-Amino-6-(5'-phosphoribosylamino)uracil + Ammonia (R03459, EC 3.5.4.26). Catalysed by diaminohydroxyphosphoribosylaminopyrimidine deaminase / 5-amino-6-(5-phosphoribosylamino)uracil reductase: SAMN05444156_2346.
3) 5-Amino-6-(5'-phosphoribosylamino)uracil <=> 5-Amino-6-(5'-phospho-D-ribitylamino)uracil. 5-Amino-6-(5'-phospho-D-ribitylamino)uracil + NADP+ <=> 5-Amino-6-(5'-phosphoribosylamino)uracil + NADPH + H+ (R03458, EC 1.1.1.193). Catalysed by diaminohydroxyphosphoribosylaminopyrimidine deaminase / 5-amino-6-(5-phosphoribosylamino)uracil reductase: SAMN05444156_2346.
4) 5-Amino-6-(5'-phospho-D-ribitylamino)uracil <=> 5-Amino-6-(1-D-ribitylamino)uracil. Reaction R07280. No gene is listed for this step.
5) New starting compound: D-Ribulose 5-phosphate <=> L-3,4-Dihydroxybutan-2-one 4-phosphate. D-Ribulose 5-phosphate <=> L-3,4-Dihydroxybutan-2-one 4-phosphate + Formate (R07281, EC 4.1.99.12). Catalysed by 3,4-dihydroxy 2-butanone 4-phosphate synthase / GTP cyclohydrolase II: SAMN05444156_0047, SAMN05444156_2341.
6) 5-Amino-6-(1-D-ribitylamino)uracil + L-3,4-Dihydroxybutan-2-one 4-phosphate <=> 6,7-Dimethyl-8-(D-ribityl)lumazine. 5-Amino-6-(1-D-ribitylamino)uracil + L-3,4-Dihydroxybutan-2-one 4-phosphate <=> 6,7-Dimethyl-8-(D-ribityl)lumazine + 2 H2O + Orthophosphate (R04457, EC 2.5.1.78). Catalysed by 6,7-dimethyl-8-ribityllumazine synthase: SAMN05444156_2342.
7) 6,7-Dimethyl-8-(D-ribityl)lumazine <=> Riboflavin. 2 6,7-Dimethyl-8-(D-ribityl)lumazine <=> Riboflavin + 5-Amino-6-(1-D-ribitylamino)uracil (R00066, EC 2.5.1.9). Catalysed by riboflavin synthase: SAMN05444156_2347.
8) Riboflavin <=> FMN. ATP + Riboflavin <=> ADP + FMN (R00549, EC 2.7.1.26). Catalysed by riboflavin kinase / FMN adenylyltransferase: SAMN05444156_0730.
9) FMN <=> FAD. ATP + FMN <=> Diphosphate + FAD (R00161, EC 2.7.7.2). Catalysed by riboflavin kinase / FMN adenylyltransferase: SAMN05444156_0730.

C5 isoprenoid biosynthesis, non-mevalonate pathway (module M00096, partly present)
1) D-Glyceraldehyde 3-phosphate + Pyruvate <=> 1-Deoxy-D-xylulose 5-phosphate. Pyruvate + D-Glyceraldehyde 3-phosphate <=> 1-Deoxy-D-xylulose 5-phosphate + CO2 (R05636, EC 2.2.1.7). Catalysed by 1-deoxy-D-xylulose-5-phosphate synthase: SAMN05444156_0759.
2) 1-Deoxy-D-xylulose 5-phosphate <=> 2-C-Methyl-D-erythritol 4-phosphate. 2-C-Methyl-D-erythritol 4-phosphate + NADP+ <=> 1-Deoxy-D-xylulose 5-phosphate + NADPH + H+ (R05688, EC 1.1.1.267). Catalysed by 1-deoxy-D-xylulose-5-phosphate reductoisomerase: SAMN05444156_2805.
3) 2-C-Methyl-D-erythritol 4-phosphate <=> 4-(Cytidine 5'-diphospho)-2-C-methyl-D-erythritol. 2-C-Methyl-D-erythritol 4-phosphate + CTP <=> 4-(Cytidine 5'-diphospho)-2-C-methyl-D-erythritol + Diphosphate (R05633, EC 2.7.7.60). Catalysed by 2-C-methyl-D-erythritol 4-phosphate cytidylyltransferase: SAMN05444156_1651.
4) 4-(Cytidine 5'-diphospho)-2-C-methyl-D-erythritol <=> 2-Phospho-4-(cytidine 5'-diphospho)-2-C-methyl-D-erythritol. 4-(Cytidine 5'-diphospho)-2-C-methyl-D-erythritol + ATP <=> 2-Phospho-4-(cytidine 5'-diphospho)-2-C-methyl-D-erythritol + ADP (R05634, EC 2.7.1.148). Catalysed by 4-diphosphocytidyl-2-C-methyl-D-erythritol kinase: SAMN05444156_2704.
5) 2-Phospho-4-(cytidine 5'-diphospho)-2-C-methyl-D-erythritol <=> 2-C-Methyl-D-erythritol 2,4-cyclodiphosphate. 2-Phospho-4-(cytidine 5'-diphospho)-2-C-methyl-D-erythritol <=> 2-C-Methyl-D-erythritol 2,4-cyclodiphosphate + CMP (R05637, EC 4.6.1.12). Catalysed by 2-C-methyl-D-erythritol 2,4-cyclodiphosphate synthase: SAMN05444156_2404.
6) 2-C-Methyl-D-erythritol 2,4-cyclodiphosphate <=> 1-Hydroxy-2-methyl-2-butenyl 4-diphosphate. 2-C-Methyl-D-erythritol 2,4-cyclodiphosphate + 2 Reduced ferredoxin <=> 1-Hydroxy-2-methyl-2-butenyl 4-diphosphate + H2O + 2 Oxidized ferredoxin (R08689, EC 1.17.7.1). Catalysed by (E)-4-hydroxy-3-methylbut-2-enyl-diphosphate synthase: SAMN05444156_2803. Alternatively: 1-Hydroxy-2-methyl-2-butenyl 4-diphosphate + H2O + Oxidized flavodoxin <=> 2-C-Methyl-D-erythritol 2,4-cyclodiphosphate + Reduced flavodoxin (R10859, EC 1.17.7.3). Catalysed by (E)-4-hydroxy-3-methylbut-2-enyl-diphosphate synthase: SAMN05444156_2803.
7) 1-Hydroxy-2-methyl-2-butenyl 4-diphosphate <=> Isopentenyl diphosphate. 1-Hydroxy-2-methyl-2-butenyl 4-diphosphate + 2 Reduced ferredoxin + 2 H+ <=> Isopentenyl diphosphate + 2 Oxidized ferredoxin + H2O (R05884, EC 1.17.7.4). Catalysed by 4-hydroxy-3-methylbut-2-en-1-yl diphosphate reductase: SAMN05444156_2675.
8) Isopentenyl diphosphate <=> Dimethylallyl diphosphate. Reaction R01123. No gene is listed for this step.

Methionine biosynthesis, aspartate => homoserine => methionine (module M00017, partly present)
1) L-Aspartate <=> 4-Phospho-L-aspartate. Reaction R00480 (SAMN05444156_1590), as in step 1 of module M00527.
2) 4-Phospho-L-aspartate <=> L-Aspartate 4-semialdehyde. Reaction R02291 (SAMN05444156_2580), as in step 2 of module M00527.
3) L-Aspartate 4-semialdehyde <=> L-Homoserine. Reaction R01773 (SAMN05444156_2554), as in step 3 of module M00018. Alternatively: Reaction R01775 (SAMN05444156_2554), as in step 3 of module M00018.
4) L-Homoserine <=> O-Succinyl-L-homoserine. Reaction R01777. No gene is listed for this step.
5) O-Succinyl-L-homoserine <=> L-Cystathionine. Reaction R03260. No gene is listed for this step.
6) From the product of step 3: L-Homoserine <=> O-Phospho-L-homoserine. Reaction R01771 (SAMN05444156_1807), as in step 4 of module M00018.
7) O-Phospho-L-homoserine <=> L-Cystathionine. Reaction R13363. No gene is listed for this step.
8) L-Cystathionine <=> L-Homocysteine. Reaction R01286. No gene is listed for this step.
9) L-Homocysteine <=> L-Methionine. 5-Methyltetrahydrofolate + L-Homocysteine <=> Tetrahydrofolate + L-Methionine (R00946, EC 2.1.1.13). Catalysed by 5-methyltetrahydrofolate--homocysteine methyltransferase: SAMN05444156_0248; methionine synthase / methylenetetrahydrofolate reductase (NADH): SAMN05444156_1094. Alternatively: 5-Methyltetrahydropteroyltri-L-glutamate + L-Homocysteine <=> Tetrahydropteroyltri-L-glutamate + L-Methionine (R04405, EC 2.1.1.14). Catalysed by 5-methyltetrahydropteroyltriglutamate--homocysteine methyltransferase: SAMN05444156_0746.

Thiamine biosynthesis, prokaryotes, AIR (+ DXP/tyrosine) => TMP/TPP (module M00127, partly present)
1) Sulfur-carrier protein <=> Adenylyl-[sulfur-carrier protein]. Reaction R07459. No gene is listed for this step.
2) Adenylyl-[sulfur-carrier protein] <=> Thiocarboxy-[sulfur-carrier protein]. Reaction R07461. No gene is listed for this step.
3) New starting compound: L-Tyrosine <=> Iminoglycine. L-Tyrosine + S-Adenosyl-L-methionine + Reduced acceptor <=> Iminoglycine + 4-Cresol + 5'-Deoxyadenosine + L-Methionine + Acceptor (R10246, EC 4.1.99.19). Catalysed by 2-iminoacetate synthase: SAMN05444156_1781.
4) 1-Deoxy-D-xylulose 5-phosphate + Iminoglycine + Thiocarboxy-[sulfur-carrier protein] <=> 2-[(2R,5Z)-2-Carboxy-4-methylthiazol-5(2H)-ylidene]ethyl phosphate. 1-Deoxy-D-xylulose 5-phosphate + Iminoglycine + Thiocarboxy-[sulfur-carrier protein] <=> 2-[(2R,5Z)-2-Carboxy-4-methylthiazol-5(2H)-ylidene]ethyl phosphate + Sulfur-carrier protein + 2 H2O (R10247, EC 2.8.1.10). Catalysed by thiazole synthase: SAMN05444156_1782.
5) 2-[(2R,5Z)-2-Carboxy-4-methylthiazol-5(2H)-ylidene]ethyl phosphate <=> 2-(2-Carboxy-4-methylthiazol-5-yl)ethyl phosphate. Reaction R09977. No gene is listed for this step.
6) New starting compound: Aminoimidazole ribotide <=> 4-Amino-2-methyl-5-(phosphooxymethyl)pyrimidine. Aminoimidazole ribotide + S-Adenosyl-L-methionine <=> 4-Amino-2-methyl-5-(phosphooxymethyl)pyrimidine + 5'-Deoxyadenosine + L-Methionine + Formate + CO (R03472, EC 4.1.99.17). Catalysed by phosphomethylpyrimidine synthase: SAMN05444156_0165.
7) 4-Amino-2-methyl-5-(phosphooxymethyl)pyrimidine <=> 4-Amino-5-hydroxymethyl-2-methylpyrimidine diphosphate. ATP + 4-Amino-2-methyl-5-(phosphooxymethyl)pyrimidine <=> ADP + 4-Amino-5-hydroxymethyl-2-methylpyrimidine diphosphate (R04509, EC 2.7.4.7). Catalysed by hydroxymethylpyrimidine/phosphomethylpyrimidine kinase: SAMN05444156_0204.
8) 4-Amino-5-hydroxymethyl-2-methylpyrimidine diphosphate + 2-(2-Carboxy-4-methylthiazol-5-yl)ethyl phosphate <=> Thiamin monophosphate. 4-Amino-5-hydroxymethyl-2-methylpyrimidine diphosphate + 2-(2-Carboxy-4-methylthiazol-5-yl)ethyl phosphate <=> Thiamin monophosphate + Diphosphate + CO2 (R10712, EC 2.5.1.3). Catalysed by thiamine-phosphate pyrophosphorylase: SAMN05444156_2416.
9) Thiamin monophosphate <=> Thiamin diphosphate. ATP + Thiamin monophosphate <=> ADP + Thiamin diphosphate (R00617, EC 2.7.4.16). Catalysed by thiamine-monophosphate kinase: SAMN05444156_1489.

De novo pyrimidine biosynthesis, glutamine (+ PRPP) => UMP (module M00051, partly present)
1) L-Glutamine <=> Carbamoyl phosphate. 2 ATP + L-Glutamine + HCO3- + H2O <=> 2 ADP + Orthophosphate + L-Glutamate + Carbamoyl phosphate (R00575, EC 6.3.5.5). Catalysed by carbamoyl-phosphate synthase large subunit: SAMN05444156_0187; carbamoyl-phosphate synthase small subunit: SAMN05444156_3036.
2) Carbamoyl phosphate <=> N-Carbamoyl-L-aspartate. Carbamoyl phosphate + L-Aspartate <=> Orthophosphate + N-Carbamoyl-L-aspartate (R01397, EC 2.1.3.2). Catalysed by aspartate carbamoyltransferase catalytic subunit: SAMN05444156_3034.
3) N-Carbamoyl-L-aspartate <=> (S)-Dihydroorotate. (S)-Dihydroorotate + H2O <=> N-Carbamoyl-L-aspartate (R01993, EC 3.5.2.3). Catalysed by dihydroorotase: SAMN05444156_3035.
4) (S)-Dihydroorotate <=> Orotate. (S)-Dihydroorotate + Quinone <=> Orotate + Hydroquinone (R01868, EC 1.3.5.2). Catalysed by dihydroorotate dehydrogenase: SAMN05444156_0768.
5) Orotate + 5-Phospho-alpha-D-ribose 1-diphosphate <=> Orotidine 5'-phosphate. Orotidine 5'-phosphate + Diphosphate <=> Orotate + 5-Phospho-alpha-D-ribose 1-diphosphate (R01870, EC 2.4.2.10). Catalysed by orotate phosphoribosyltransferase: SAMN05444156_1859.
6) Orotidine 5'-phosphate <=> UMP. Orotidine 5'-phosphate <=> UMP + CO2 (R00965, EC 4.1.1.23). Catalysed by orotidine-5'-phosphate decarboxylase: SAMN05444156_2705.

Heme biosynthesis, plants and bacteria, glutamate => heme (module M00121, partly present)
1) L-Glutamate <=> L-Glutamyl-tRNA(Glu). tRNA(Glu) + L-Glutamate + ATP <=> L-Glutamyl-tRNA(Glu) + Diphosphate + AMP (R05578, EC 6.1.1.17). Catalysed by glutamyl-tRNA synthetase: SAMN05444156_1069, SAMN05444156_1619.
2) L-Glutamyl-tRNA(Glu) <=> (S)-4-Amino-5-oxopentanoate. L-Glutamyl-tRNA(Glu) + NADPH + H+ <=> (S)-4-Amino-5-oxopentanoate + tRNA(Glu) + NADP+ (R04109, EC 1.2.1.70). Catalysed by glutamyl-tRNA reductase: SAMN05444156_1104.
3) (S)-4-Amino-5-oxopentanoate <=> 5-Aminolevulinate. 5-Aminolevulinate <=> (S)-4-Amino-5-oxopentanoate (R02272, EC 5.4.3.8). Catalysed by glutamate-1-semialdehyde 2,1-aminomutase: SAMN05444156_1875, SAMN05444156_2748.
4) 5-Aminolevulinate <=> Porphobilinogen. 2 5-Aminolevulinate <=> Porphobilinogen + 2 H2O (R00036, EC 4.2.1.24). Catalysed by porphobilinogen synthase: SAMN05444156_0066.
5) Porphobilinogen <=> Hydroxymethylbilane. 4 Porphobilinogen + H2O <=> Hydroxymethylbilane + 4 Ammonia (R00084, EC 2.5.1.61). Catalysed by hydroxymethylbilane synthase: SAMN05444156_1105.
6) Hydroxymethylbilane <=> Uroporphyrinogen III. Hydroxymethylbilane <=> Uroporphyrinogen III + H2O (R03165, EC 4.2.1.75). Catalysed by uroporphyrinogen III methyltransferase / synthase: SAMN05444156_1106.
7) Uroporphyrinogen III <=> Coproporphyrinogen III. Reaction R03197. No gene is listed for this step.
8) Coproporphyrinogen III <=> Protoporphyrinogen IX. Reaction R03220 or R06895. No gene is listed for this step.
9) Protoporphyrinogen IX <=> Protoporphyrin. Reaction R03222 or R09489 or R12605. No gene is listed for this step.
10) Protoporphyrin <=> Heme. Reaction R00310. No gene is listed for this step.

Pimeloyl-ACP biosynthesis, BioC-BioH pathway, malonyl-ACP => pimeloyl-ACP (module M00572, partly present)
1) Malonyl-[acyl-carrier protein] <=> Malonyl-[acp] methyl ester. Reaction R09543. No gene is listed for this step.
2) Malonyl-[acp] methyl ester <=> 3-Ketoglutaryl-[acp] methyl ester. Malonyl-[acp] methyl ester + Malonyl-[acyl-carrier protein] <=> 3-Ketoglutaryl-[acp] methyl ester + CO2 + Acyl-carrier protein (R10115, EC 2.3.1.179, 2.3.1.41). Catalysed by 3-oxoacyl-[acyl-carrier-protein] synthase I: SAMN05444156_2745; 3-oxoacyl-[acyl-carrier-protein] synthase II: SAMN05444156_0847, SAMN05444156_1674, SAMN05444156_2389, SAMN05444156_2520.
3) 3-Ketoglutaryl-[acp] methyl ester <=> 3-Hydroxyglutaryl-[acp] methyl ester. 3-Ketoglutaryl-[acp] methyl ester + NADPH + H+ <=> 3-Hydroxyglutaryl-[acp] methyl ester + NADP+ (R10116, EC 1.1.1.100). Catalysed by 3-oxoacyl-[acyl-carrier protein] reductase: SAMN05444156_0457, SAMN05444156_0962, SAMN05444156_0965, SAMN05444156_1231, SAMN05444156_2518.
4) 3-Hydroxyglutaryl-[acp] methyl ester <=> Enoylglutaryl-[acp] methyl ester. 3-Hydroxyglutaryl-[acp] methyl ester <=> Enoylglutaryl-[acp] methyl ester + H2O (R10117, EC 4.2.1.59). Catalysed by 3-hydroxyacyl-[acyl-carrier-protein] dehydratase: SAMN05444156_1669.
5) Enoylglutaryl-[acp] methyl ester <=> Glutaryl-[acp] methyl ester. Reaction R10118. No gene is listed for this step.
6) Glutaryl-[acp] methyl ester <=> 3-Ketopimeloyl-[acp] methyl ester. Glutaryl-[acp] methyl ester + Malonyl-[acyl-carrier protein] <=> 3-Ketopimeloyl-[acp] methyl ester + CO2 + Acyl-carrier protein (R10119, EC 2.3.1.179, 2.3.1.41). Catalysed by 3-oxoacyl-[acyl-carrier-protein] synthase I: SAMN05444156_2745; 3-oxoacyl-[acyl-carrier-protein] synthase II: SAMN05444156_0847, SAMN05444156_1674, SAMN05444156_2389, SAMN05444156_2520.
7) 3-Ketopimeloyl-[acp] methyl ester <=> 3-Hydroxypimeloyl-[acp] methyl ester. 3-Ketopimeloyl-[acp] methyl ester + NADPH + H+ <=> 3-Hydroxypimeloyl-[acp] methyl ester + NADP+ (R10120, EC 1.1.1.100). Catalysed by 3-oxoacyl-[acyl-carrier protein] reductase: SAMN05444156_0457, SAMN05444156_0962, SAMN05444156_0965, SAMN05444156_1231, SAMN05444156_2518.
8) 3-Hydroxypimeloyl-[acp] methyl ester <=> Enoylpimeloyl-[acp] methyl ester. 3-Hydroxypimeloyl-[acp] methyl ester <=> Enoylpimeloyl-[acp] methyl ester + H2O (R10121, EC 4.2.1.59). Catalysed by 3-hydroxyacyl-[acyl-carrier-protein] dehydratase: SAMN05444156_1669.
9) Enoylpimeloyl-[acp] methyl ester <=> Pimeloyl-[acyl-carrier protein] methyl ester. Reaction R10122. No gene is listed for this step.
10) Pimeloyl-[acyl-carrier protein] methyl ester <=> Pimeloyl-[acyl-carrier protein]. Reaction R09725. No gene is listed for this step.

PreQ1 biosynthesis, GTP => 7-Aminomethyl-7-deazaguanine (module M00988, partly present)
1) GTP <=> Formamidopyrimidine nucleoside triphosphate. Reaction R00428 (SAMN05444156_1336), as in step 1 of module M00126.
2) Formamidopyrimidine nucleoside triphosphate <=> 2,5-Diaminopyrimidine nucleoside triphosphate. Reaction R05046 (SAMN05444156_1336), as in step 2 of module M00126.
3) 2,5-Diaminopyrimidine nucleoside triphosphate <=> 2,5-Diamino-6-(5'-triphosphoryl-3',4'-trihydroxy-2'-oxopentyl)-amino-4-oxopyrimidine. Reaction R05048 (SAMN05444156_1336), as in step 3 of module M00126.
4) 2,5-Diamino-6-(5'-triphosphoryl-3',4'-trihydroxy-2'-oxopentyl)-amino-4-oxopyrimidine <=> 7,8-Dihydroneopterin 3'-triphosphate. Reaction R04639 (SAMN05444156_1336), as in step 4 of module M00126.
5) 7,8-Dihydroneopterin 3'-triphosphate <=> 6-Carboxy-5,6,7,8-tetrahydropterin. 7,8-Dihydroneopterin 3'-triphosphate + H2O <=> 6-Carboxy-5,6,7,8-tetrahydropterin + Acetaldehyde + Triphosphate (R09959, EC 4.1.2.50). Catalysed by 6-pyruvoyltetrahydropterin/6-carboxytetrahydropterin synthase: SAMN05444156_2780.
6) 6-Carboxy-5,6,7,8-tetrahydropterin <=> 7-Carboxy-7-carbaguanine. 6-Carboxy-5,6,7,8-tetrahydropterin <=> 7-Carboxy-7-carbaguanine + Ammonia (R10002, EC 4.3.99.3). Catalysed by 7-carboxy-7-deazaguanine synthase: SAMN05444156_1143.
7) 7-Carboxy-7-carbaguanine <=> 7-Cyano-7-carbaguanine. Reaction R09978. No gene is listed for this step.
8) 7-Cyano-7-carbaguanine <=> 7-Aminomethyl-7-carbaguanine. Reaction R07605. No gene is listed for this step.

Methylcitrate cycle (module M00982, partly present)
1) Oxaloacetate + Propanoyl-CoA <=> 2-Methylcitrate. 2-Methylcitrate + CoA <=> Propanoyl-CoA + Oxaloacetate + H2O (R00931, EC 2.3.3.5). Catalysed by 2-methylcitrate synthase: SAMN05444156_2030.
2) 2-Methylcitrate <=> 2-Methyl-trans-aconitate. Reaction R11263. No gene is listed for this step.
3) 2-Methyl-trans-aconitate <=> (Z)-But-2-ene-1,2,3-tricarboxylate. Reaction R11264. No gene is listed for this step.
4) (Z)-But-2-ene-1,2,3-tricarboxylate <=> (2S,3R)-3-Hydroxybutane-1,2,3-tricarboxylate. (2S,3R)-3-Hydroxybutane-1,2,3-tricarboxylate <=> (Z)-But-2-ene-1,2,3-tricarboxylate + H2O (R04425, EC 4.2.1.99). Catalysed by aconitate hydratase A / 2-methylisocitrate dehydratase: SAMN05444156_2336.
5) (2S,3R)-3-Hydroxybutane-1,2,3-tricarboxylate <=> Succinate. Reaction R00409. No gene is listed for this step.
6) Succinate <=> Fumarate. Reaction R02164 (SAMN05444156_3172, SAMN05444156_3173, SAMN05444156_3171), as in step 8 of module M00009.
7) Fumarate <=> (S)-Malate. Reaction R01082 (SAMN05444156_1146, SAMN05444156_1145), as in step 9 of module M00009.
8) (S)-Malate <=> Oxaloacetate. Reaction R00342 (SAMN05444156_1398), as in step 10 of module M00009. Alternatively: Reaction R00361 (SAMN05444156_0254), as in step 10 of module M00009.

Pyrimidine deoxyribonucleotide biosynthesis, UDP => dTTP (module M00938, partly present)
1) UDP <=> dUDP. Reaction R02018 (SAMN05444156_1413, SAMN05444156_1414), as in step 7 of module M00053.
2) dUDP <=> dUTP. Reaction R02331 (SAMN05444156_0152), as in step 8 of module M00053.
3) dUTP <=> dUMP. Reaction R02100. No gene is listed for this step.
4) dUMP <=> dTMP. dUMP + 5,10-Methylenetetrahydrofolate <=> Dihydrofolate + dTMP (R02101, EC 2.1.1.45). Catalysed by thymidylate synthase: SAMN05444156_2215.
5) dTMP <=> dTDP. ATP + dTMP <=> ADP + dTDP (R02094, EC 2.7.4.9). Catalysed by dTMP kinase: SAMN05444156_2406.
6) dTDP <=> dTTP. ATP + dTDP <=> ADP + dTTP (R02093, EC 2.7.4.6). Catalysed by nucleoside-diphosphate kinase: SAMN05444156_0152.

Menaquinone biosynthesis, futalosine pathway (module M00930, partly present)
1) Chorismate <=> 3-[(1-Carboxyvinyl)oxy]benzoate. Chorismate <=> 3-[(1-Carboxyvinyl)oxy]benzoate + H2O (R10666, EC 4.2.1.151). Catalysed by chorismate dehydratase: SAMN05444156_0208.
2) 3-[(1-Carboxyvinyl)oxy]benzoate <=> 6-Amino-6-deoxyfutalosine. S-Adenosyl-L-methionine + 3-[(1-Carboxyvinyl)oxy]benzoate + H2O <=> 6-Amino-6-deoxyfutalosine + L-Methionine + HCO3- (R10667, EC 2.5.1.120). Catalysed by aminodeoxyfutalosine synthase: SAMN05444156_3074.
3) 6-Amino-6-deoxyfutalosine <=> Futalosine. 6-Amino-6-deoxyfutalosine + H2O <=> Futalosine + Ammonia (R10695, EC 3.5.4.40). Catalysed by aminodeoxyfutalosine deaminase: SAMN05444156_1232.
4) Futalosine <=> Dehypoxanthine futalosine. Reaction R08587. No gene is listed for this step.
5) Dehypoxanthine futalosine <=> Cyclic dehypoxanthine futalosine. Dehypoxanthine futalosine + S-Adenosyl-L-methionine <=> Cyclic dehypoxanthine futalosine + 5'-Deoxyadenosine + L-Methionine (R08588, EC 1.21.98.1). Catalysed by cyclic dehypoxanthinyl futalosine synthase: SAMN05444156_0207.
6) Cyclic dehypoxanthine futalosine <=> 1,4-Dihydroxy-6-naphthoate. Cyclic dehypoxanthine futalosine <=> 1,4-Dihydroxy-6-naphthoate + Glycerone (R08589, EC 4.1.99.29). Catalysed by 5,8-dihydroxy-2-naphthoate synthase: SAMN05444156_1783.

Pyridoxal phosphate biosynthesis, erythrose-4P => pyridoxal-P (module M00124, partly present)
1) D-Erythrose 4-phosphate <=> 4-Phospho-D-erythronate. Reaction R01825. No gene is listed for this step.
2) 4-Phospho-D-erythronate <=> 2-Oxo-3-hydroxy-4-phosphobutanoate. Reaction R04210. No gene is listed for this step.
3) 2-Oxo-3-hydroxy-4-phosphobutanoate <=> O-Phospho-4-hydroxy-L-threonine. Reaction R05085. No gene is listed for this step.
4) O-Phospho-4-hydroxy-L-threonine <=> 2-Amino-3-oxo-4-phosphonooxybutyrate. O-Phospho-4-hydroxy-L-threonine + NAD+ <=> 2-Amino-3-oxo-4-phosphonooxybutyrate + NADH + H+ (R05681, EC 1.1.1.262). Catalysed by 4-hydroxythreonine-4-phosphate dehydrogenase: SAMN05444156_1347.
5) 2-Amino-3-oxo-4-phosphonooxybutyrate <=> 3-Amino-2-oxopropyl phosphate. 2-Amino-3-oxo-4-phosphonooxybutyrate <=> 3-Amino-2-oxopropyl phosphate + CO2 (R07406, EC 1.1.1.262). Catalysed by 4-hydroxythreonine-4-phosphate dehydrogenase: SAMN05444156_1347.
6) 3-Amino-2-oxopropyl phosphate <=> Pyridoxine phosphate. 3-Amino-2-oxopropyl phosphate + 1-Deoxy-D-xylulose 5-phosphate <=> Pyridoxine phosphate + Orthophosphate + 2 H2O (R05838, EC 2.6.99.2). Catalysed by pyridoxine 5-phosphate synthase: SAMN05444156_2634.
7) Pyridoxine phosphate <=> Pyridoxal phosphate. Pyridoxine phosphate + Oxygen <=> Hydrogen peroxide + Pyridoxal phosphate (R00278, EC 1.4.3.5). Catalysed by pyridoxamine 5'-phosphate oxidase: SAMN05444156_0387.

Assimilatory sulfate reduction, sulfate => H2S (module M00176, partly present)
1) Sulfate <=> Adenylyl sulfate. ATP + Sulfate <=> Diphosphate + Adenylyl sulfate (R00529, EC 2.7.7.4). Catalysed by bifunctional enzyme CysN/CysC: SAMN05444156_1914; sulfate adenylyltransferase subunit 2: SAMN05444156_1913.
2) Adenylyl sulfate <=> 3'-Phosphoadenylyl sulfate. ATP + Adenylyl sulfate <=> ADP + 3'-Phosphoadenylyl sulfate (R00509, EC 2.7.1.25). Catalysed by bifunctional enzyme CysN/CysC: SAMN05444156_1914.
3) 3'-Phosphoadenylyl sulfate <=> Sulfite. Thioredoxin + 3'-Phosphoadenylyl sulfate <=> Thioredoxin disulfide + Sulfite + Adenosine 3',5'-bisphosphate (R02021, EC 1.8.4.8). Catalysed by phosphoadenosine phosphosulfate reductase: SAMN05444156_1912.
4) Sulfite <=> Hydrogen sulfide. Hydrogen sulfide + 3 NADP+ + 3 H2O <=> Sulfite + 3 NADPH + 3 H+ (R00858, EC 1.8.1.2). Catalysed by sulfite reductase (NADPH) flavoprotein alpha-component: SAMN05444156_1032, SAMN05444156_1849.

Purine degradation, xanthine => urea (module M00546, partly present)
1) Xanthine <=> Urate. Xanthine + NAD+ + H2O <=> Urate + NADH + H+ (R02103, EC 1.17.1.4). Catalysed by xanthine dehydrogenase YagR molybdenum-binding subunit: SAMN05444156_2074; xanthine dehydrogenase YagS FAD-binding subunit: SAMN05444156_2073; xanthine dehydrogenase YagT iron-sulfur-binding subunit: SAMN05444156_2072.
2) Urate <=> 5-Hydroxyisourate. Urate + NADH + H+ + Oxygen <=> 5-Hydroxyisourate + NAD+ + H2O (R09514, EC 1.14.13.113). Catalysed by FAD-dependent urate hydroxylase: SAMN05444156_0035.
3) 5-Hydroxyisourate <=> 5-Hydroxy-2-oxo-4-ureido-2,5-dihydro-1H-imidazole-5-carboxylate. Reaction R06601. No gene is listed for this step.
